Reactions with no subsystem in Bacteroides vulgatus dnLKV7
Subsystem of AGORA2 Bacteroides vulgatus dnLKV7, a genome-scale metabolic model of Bacteroides vulgatus dnLKV7, version 2.01. It holds 12 reactions and 4 genes.

reaction | equation | compartment | EC | gene rule | PMID
ATPS4pp: ATP synthase (four protons for one ATP), periplasmatic | ADP [cytosol] + 4 H+ [periplasm] + phosphate [cytosol] -> ATP [cytosol] + H2O [cytosol] + 3 H+ [cytosol] | several | - | - | -
CYTBDpp: cytochrome oxidase bd (ubiquinol-8: 2 protons), periplasmatic | 2 H+ [cytosol] + 0.5 O2 [cytosol] + Ubiquinol-8 [cytosol] -> H2O [cytosol] + 2 H+ [periplasm] + Ubiquinone-8 [cytosol] | several | - | - | -
FLVRx: flavin reductase (NAD) | H+ + NADH + Riboflavin -> NAD+ + Reduced riboflavin | cytosol | 1.5.1.36, 1.5.1.41 | C800_RS19445 | -
HYD4: hydrogen:ferredoxin oxidoreductase | Reduced ferredoxin -> Oxidized ferredoxin + Hydrogen | cytosol | 1.12.7.2 | - | -
HYD1pp: hydrogenase (ubiquinone-8: 2 protons), periplasmatic | Hydrogen [cytosol] + 2 H+ [cytosol] + Ubiquinone-8 [cytosol] -> 2 H+ [periplasm] + Ubiquinol-8 [cytosol] | several | - | - | -
NADH5: NADH dehydrogenase (ubiquinone-8 ) | H+ + NADH + Ubiquinone-8 -> NAD+ + Ubiquinol-8 | cytosol | 1.6.5.3 | WP_032934986.1 or C800_RS18350 | -
NADH6pp: NADH dehydrogenase (ubiquinone-8 & 3.5 protons), periplasmatic | 4.5 H+ [cytosol] + NADH [cytosol] + Ubiquinone-8 [cytosol] -> 3.5 H+ [periplasm] + NAD+ [cytosol] + Ubiquinol-8 [cytosol] | several | - | - | -
NADH9: NADH dehydrogenase (demethylmenaquinone-8 & 0 protons) | 2-Demethylmenaquinone 8 + H+ + NADH -> 2-Demethylmenaquinol 8 + NAD+ | cytosol | 1.6.5.3 | WP_032934986.1 or C800_RS18350 | -
SNG3PQOR: sn-glycerol 3-phosphate:quinone oxidoreductase | Glycerol 3-phosphate + Chinone <-> Dihydroxyacetone phosphate + Hydroquinone | cytosol | - | WP_005839736.1 | -
CYTBD2pp: cytochrome oxidase bd (menaquinol-8: 2 protons), periplasmatic | 2 H+ [cytosol] + Menaquinol 8 [cytosol] + 0.5 O2 [cytosol] -> H2O [cytosol] + 2 H+ [periplasm] + Menaquinone 8 [cytosol] | several | - | - | -
NADH10: NADH dehydrogenase (menaquinone-8 & 0 protons) | H+ + Menaquinone 8 + NADH -> Menaquinol 8 + NAD+ | cytosol | 1.6.5.3 | C800_RS18350 or WP_032934986.1 | -
bio1 | 0.0079397 10-Formyltetrahydrofolate + 0.0079397 2-Demethylmenaquinone 8 + 0.0079397 5-Methyltetrahydrofolate + 0.0079397 acyl carrier protein + 0.0018061 Peptidoglycan polymer (n subunits) + 0.0079397 Adenosylcobalamin + 0.26756 L-alanine + 0.0079397 S-Adenosyl-L-methionine + 0.1934 L-arginine + 0.14833 L-asparagine + 0.14833 L-aspartate + 41.2914 ATP + 0.0079397 calcium(2+) + 0.0079397 Chloride + 0.0085871 cardiolipin (tetraoctadecanoyl, n-C18:0) + 0.0085871 cardiolipin (14-methyl-hexadecanoyl, anteiso-C17) + 0.0085871 cardiolipin (15-methyl-hexadecanoyl, iso-C17) + 0.0079397 CoA + 0.0079397 Co2+ + 0.025039 core oligosaccharide lipid A + 0.026124 CTP + 0.0079397 Cu2+ + 0.056954 L-cysteine + 0.015426 dATP + 0.011449 dCTP + 0.011449 dGTP + DNA replication + 0.02504 dTDP-L-rhamnose + 0.015426 dTTP + 0.0079397 FAD + 0.0079397 Fe2+ + 0.0079397 Fe3+ + 0.261 L-glutamine + 0.261 L-glutamate + 0.40933 Glycine + 0.0079397 Reduced glutathione + 0.042403 GTP + 41.257 H+ + 0.081948 L-histidine + 0.27043 L-isoleucine + 0.0079397 potassium + 0.02504 KDO(2)-lipid IV(A) with laurate + 0.34746 L-leucine + 0.3237 L-lysine + 0.1135 L-methionine + 0.0079397 magnesium + 0.0079397 Mn2+ + 0.0079397 Menaquinone 8 + 0.0079397 NAD+ + 0.0079397 NADP+ + 0.0085871 phosphatidylethanolamine (dioctadecanoyl, n-C18:0) + 0.0085871 Phosphatidylethanolamine (14-methyl-hexadecanoyl, anteiso-C17) + 0.0085871 Phosphatidylethanolamine (15-methyl-hexadecanoyl, iso-C17) + 0.0085871 Phosphatidylglycerol (dioctadecanoyl, n-C18:0) + 0.0085871 Phosphatidylglycerol (14-methyl-hexadecanoyl, anteiso-C17) + 0.0085871 Phosphatidylglycerol (15-methyl-hexadecanoyl, iso-C17) + 0.17619 L-phenylalanine + 0.0079397 Protoheme + 0.16103 L-proline + Protein biosynthesis + 0.0079397 Putrescine + 0.0079397 Pyridoxal 5-phosphate + 0.0079397 Ubiquinone-8 + 0.0079397 Riboflavin + RNA transcription + 0.21675 L-serine + 0.0079397 Siroheme + 0.0079397 sulfate + 0.0079397 Spermidine + 0.0079397 5,6,7,8-Tetrahydrofolate + 0.0079397 Thiamine diphosphate + 0.18684 L-threonine + 0.054496 L-tryptophan + 0.11104 L-tyrosine + 0.0018061 Undecaprenyl diphosphate + 0.028225 UTP + 0.30772 L-valine + 0.0079397 Zinc -> 0.0072242 Peptidoglycan polymer (n-1 subunits) + 41.257 ADP + 0.0079397 apoprotein + Produced biomass + 0.0079397 Cobinamide + 0.0079397 5,6-Dimethylbenzimidazole + 45.354 H2O + 41.2491 phosphate + 0.1849 Diphosphate | cytosol | - | - | -